# De Novo Triacylglycerol Biosynthesis TG(21:0/13:0/a-13:0) (SMP0102142, PW103182)

Organism: Mus musculus
Category: Metabolic

## Reactions and transport
1. NADH + Dihydroxyacetone phosphate + Hydrogen Ion => NAD + Glycerol 3-phosphate; catalyst: Glycerol-3-phosphate dehydrogenase [NAD(+)], cytoplasmic (Gpd1)
2. Heneicosanoyl-CoA + Glycerol 3-phosphate => Coenzyme A + LPA(21:0/0:0); catalyst: Glycerol-3-phosphate acyltransferase 1, mitochondrial (Gpam)
3. Transport: LPA(21:0/0:0) [Mitochondrial Outer Membrane] => LPA(21:0/0:0) [Endoplasmic Reticulum Membrane]
4. LPA(21:0/0:0) + Tridecanoyl-CoA => Coenzyme A + PA(21:0/13:0); catalyst: 1-acyl-sn-glycerol-3-phosphate acyltransferase beta (Agpat2)
5. Water + PA(21:0/13:0) => Phosphate + DG(21:0/13:0/0:0); catalyst: Phosphatidate phosphatase LPIN1 (Lpin1)
6. Anteisotridecanoyl-CoA + DG(21:0/13:0/0:0) => Coenzyme A + TG(21:0/13:0/a-13:0); catalyst: Diacylglycerol O-acyltransferase 1 (Dgat1)

## Linked pathways
Glycolysis via Dihydroxyacetone phosphate

## Proteins
Diacylglycerol O-acyltransferase 1 (Dgat1, Q9Z2A7); Glycerol-3-phosphate acyltransferase 1, mitochondrial (Gpam, Q61586); Phosphatidate phosphatase LPIN1 (Lpin1, Q91ZP3); 1-acyl-sn-glycerol-3-phosphate acyltransferase beta (Agpat2, Q8K3K7); Glycerol-3-phosphate dehydrogenase [NAD(+)], cytoplasmic (Gpd1, P13707)

## Metabolites
Anteisotridecanoyl-CoA; Coenzyme A; DG(21:0/13:0/0:0); Dihydroxyacetone phosphate; Glycerol 3-phosphate; Heneicosanoyl-CoA; Hydrogen Ion; LPA(21:0/0:0); NAD; NADH; PA(21:0/13:0); Phosphate; TG(21:0/13:0/a-13:0); Tridecanoyl-CoA; Water

## Summary
A triglyceride (TG, triacylglycerol, TAG, or triacylglyceride) is an ester derived from glycerol and three fatty acids. Triglycerides are the main constituents of body fat in humans and other animals, as well as vegetable fat. They are also present in the blood to enable the bidirectional transference of adipose fat and blood glucose from the liver, and are a major component of human skin oils (Wikipedia). De novo biosynthesis of triglycerides is also known as the phosphatidic acid pathway, and it is mainly associated with the liver and adipose tissue. All membrane-localized enzymes are coloured dark green in the image. First, dihydroxyacetone phosphate (or glycerone phosphate) from glycolysis is used by the cytosolic enzyme glycerol-3-phosphate dehydrogenase [NAD(+)] to synthesize sn-glycerol 3-phosphate. Second, the mitochondrial outer membrane enzyme glycerol-3-phosphate acyltransferase esterifies an acyl-group to the sn-1 position of sn-glycerol 3-phosphate to form 1-acyl-sn-glycerol 3-phosphate (lysophosphatidic acid or LPA). The next three steps are localized to the endoplasmic reticulum membrane. The enzyme 1-acyl-sn-glycerol-3-phosphate acyltransferase converts LPA into phosphatidic acid (1,2-diacyl-sn-glycerol 3-phosphate) by esterifying an acyl-group to the sn-2 position of the glycerol backbone. Next, magnesium-dependent phosphatidate phosphatase catalyzes the conversion of phosphatidic acid into diacylglycerol. Last, the enzyme diacylglycerol O-acyltransferase synthesizes triacylglycerol from diacylglycerol and a fatty acyl-CoA.